A KEGG organism pathway
Organism: Pseudomonas versuta (Prokaryotes > Bacteria > other Gammaproteobacteria > Pseudomonas) (part 2 of 9)
Genes are placed on KEGG's reference pathway by orthology. The organism may not use every step.

Reaction sequence 6:
(10) (S)-3-Methyl-2-oxopentanoic acid <=> L-Isoleucine. L-Isoleucine + 2-Oxoglutarate <=> (S)-3-Methyl-2-oxopentanoic acid + L-Glutamate (R02199, EC 2.6.1.42). Catalysed by branched-chain amino acid aminotransferase: AOC04_18365.

Reaction sequence 7:
(1) L-Glutamate <=> L-Glutamyl-tRNA(Glu). tRNA(Glu) + L-Glutamate + ATP <=> L-Glutamyl-tRNA(Glu) + Diphosphate + AMP (R05578, EC 6.1.1.17). Catalysed by glutamyl-tRNA synthetase: AOC04_05260.
(2) L-Glutamyl-tRNA(Glu) <=> (S)-4-Amino-5-oxopentanoate. L-Glutamyl-tRNA(Glu) + NADPH + H+ <=> (S)-4-Amino-5-oxopentanoate + tRNA(Glu) + NADP+ (R04109, EC 1.2.1.70). Catalysed by glutamyl-tRNA reductase: AOC04_16355.
(3) (S)-4-Amino-5-oxopentanoate <=> 5-Aminolevulinate. 5-Aminolevulinate <=> (S)-4-Amino-5-oxopentanoate (R02272, EC 5.4.3.8). Catalysed by glutamate-1-semialdehyde 2,1-aminomutase: AOC04_00055, AOC04_10415.
(4) 5-Aminolevulinate <=> Porphobilinogen. 2 5-Aminolevulinate <=> Porphobilinogen + 2 H2O (R00036, EC 4.2.1.24). Catalysed by porphobilinogen synthase: AOC04_09165.
(5) Porphobilinogen <=> Hydroxymethylbilane. 4 Porphobilinogen + H2O <=> Hydroxymethylbilane + 4 Ammonia (R00084, EC 2.5.1.61). Catalysed by hydroxymethylbilane synthase: AOC04_19610.
(6) Hydroxymethylbilane <=> Uroporphyrinogen III. Hydroxymethylbilane <=> Uroporphyrinogen III + H2O (R03165, EC 4.2.1.75). Catalysed by uroporphyrinogen-III synthase: AOC04_19605.
(7) Uroporphyrinogen III <=> Coproporphyrinogen III. Uroporphyrinogen III <=> Coproporphyrinogen III + 4 CO2 (R03197, EC 4.1.1.37). Catalysed by uroporphyrinogen decarboxylase: hemE (AOC04_18620).
(8) Coproporphyrinogen III <=> Protoporphyrinogen IX. Coproporphyrinogen III + Oxygen <=> Protoporphyrinogen IX + 2 CO2 + 2 H2O (R03220, EC 1.3.3.3). Catalysed by coproporphyrinogen III oxidase: AOC04_20330. Alternatively: Coproporphyrinogen III + 2 S-Adenosyl-L-methionine <=> Protoporphyrinogen IX + 2 CO2 + 2 L-Methionine + 2 5'-Deoxyadenosine (R06895, EC 1.3.98.3). Catalysed by oxygen-independent coproporphyrinogen III oxidase: AOC04_05035.
(9) Protoporphyrinogen IX <=> Protoporphyrin. Protoporphyrinogen IX + 3 Acceptor <=> Protoporphyrin + 3 Reduced acceptor (R12605, EC 1.3.99.-). Catalysed by protoporphyrinogen IX oxidase: AOC04_22515.
(10) Protoporphyrin <=> Heme. Protoporphyrin + Fe2+ <=> Heme + 2 H+ (R00310, EC 4.98.1.1). Catalysed by protoporphyrin/coproporphyrin ferrochelatase: AOC04_16265.

Reaction sequence 8:
(1) 5-Phospho-alpha-D-ribose 1-diphosphate <=> 1-(5-Phospho-D-ribosyl)-ATP. 1-(5-Phospho-D-ribosyl)-ATP + Diphosphate <=> ATP + 5-Phospho-alpha-D-ribose 1-diphosphate (R01071, EC 2.4.2.17). Catalysed by ATP phosphoribosyltransferase: hisG (AOC04_16050); ATP phosphoribosyltransferase regulatory subunit: hisZ (AOC04_18075).
(2) 1-(5-Phospho-D-ribosyl)-ATP <=> Phosphoribosyl-AMP. 1-(5-Phospho-D-ribosyl)-ATP + H2O <=> Phosphoribosyl-AMP + Diphosphate (R04035, EC 3.6.1.31). Catalysed by phosphoribosyl-ATP pyrophosphohydrolase: AOC04_18760.
(3) Phosphoribosyl-AMP <=> 5-(5-Phospho-D-ribosylaminoformimino)-1-(5-phosphoribosyl)-imidazole-4-carboxamide. Phosphoribosyl-AMP + H2O <=> 5-(5-Phospho-D-ribosylaminoformimino)-1-(5-phosphoribosyl)-imidazole-4-carboxamide (R04037, EC 3.5.4.19). Catalysed by phosphoribosyl-AMP cyclohydrolase: hisI (AOC04_18755).
(4) 5-(5-Phospho-D-ribosylaminoformimino)-1-(5-phosphoribosyl)-imidazole-4-carboxamide <=> N-(5'-Phospho-D-1'-ribulosylformimino)-5-amino-1-(5''-phospho-D-ribosyl)-4-imidazolecarboxamide (R04640, EC 5.3.1.16). Catalysed by phosphoribosylformimino-5-aminoimidazole carboxamide ribotide isomerase: AOC04_19055.
(5) N-(5'-Phospho-D-1'-ribulosylformimino)-5-amino-1-(5''-phospho-D-ribosyl)-4-imidazolecarboxamide <=> D-erythro-1-(Imidazol-4-yl)glycerol 3-phosphate. N-(5'-Phospho-D-1'-ribulosylformimino)-5-amino-1-(5''-phospho-D-ribosyl)-4-imidazolecarboxamide + L-Glutamine <=> D-erythro-1-(Imidazol-4-yl)glycerol 3-phosphate + 1-(5'-Phosphoribosyl)-5-amino-4-imidazolecarboxamide + L-Glutamate (R04558, EC 4.3.2.10). Catalysed by imidazole glycerol-phosphate synthase subunit HisF: AOC04_19050; imidazole glycerol-phosphate synthase subunit HisH: hisH (AOC04_19065).
(6) D-erythro-1-(Imidazol-4-yl)glycerol 3-phosphate <=> 3-(Imidazol-4-yl)-2-oxopropyl phosphate. D-erythro-1-(Imidazol-4-yl)glycerol 3-phosphate <=> 3-(Imidazol-4-yl)-2-oxopropyl phosphate + H2O (R03457, EC 4.2.1.19). Catalysed by imidazoleglycerol-phosphate dehydratase: AOC04_19070.
(7) 3-(Imidazol-4-yl)-2-oxopropyl phosphate <=> L-Histidinol phosphate. L-Histidinol phosphate + 2-Oxoglutarate <=> 3-(Imidazol-4-yl)-2-oxopropyl phosphate + L-Glutamate (R03243, EC 2.6.1.9). Catalysed by histidinol-phosphate aminotransferase: AOC04_04840, AOC04_16040.
(8) L-Histidinol phosphate <=> L-Histidinol. L-Histidinol phosphate + H2O <=> L-Histidinol + Orthophosphate (R03013, EC 3.1.3.15). Catalysed by histidinol-phosphatase: AOC04_04320, AOC04_21345.
(9) L-Histidinol <=> L-Histidinal. L-Histidinol + NAD+ <=> L-Histidinal + NADH + H+ (R03012, EC 1.1.1.23). Catalysed by histidinol dehydrogenase: AOC04_16045.
(10) L-Histidinal <=> L-Histidine. L-Histidinal + H2O + NAD+ <=> L-Histidine + NADH + H+ (R01163, EC 1.1.1.23). Catalysed by histidinol dehydrogenase: AOC04_16045.

Reaction sequence 9:
(1) L-Aspartate <=> 4-Phospho-L-aspartate. ATP + L-Aspartate <=> ADP + 4-Phospho-L-aspartate (R00480, EC 2.7.2.4). Catalysed by aspartate kinase: AOC04_14425.
(2) 4-Phospho-L-aspartate <=> L-Aspartate 4-semialdehyde. L-Aspartate 4-semialdehyde + Orthophosphate + NADP+ <=> 4-Phospho-L-aspartate + NADPH + H+ (R02291, EC 1.2.1.11). Catalysed by aspartate-semialdehyde dehydrogenase: AOC04_10065.
(3) L-Aspartate 4-semialdehyde <=> (2S,4S)-4-Hydroxy-2,3,4,5-tetrahydrodipicolinate. L-Aspartate 4-semialdehyde + Pyruvate <=> (2S,4S)-4-Hydroxy-2,3,4,5-tetrahydrodipicolinate + H2O (R10147, EC 4.3.3.7). Catalysed by 4-hydroxy-tetrahydrodipicolinate synthase: AOC04_03880.
(4) (2S,4S)-4-Hydroxy-2,3,4,5-tetrahydrodipicolinate <=> 2,3,4,5-Tetrahydrodipicolinate. 2,3,4,5-Tetrahydrodipicolinate + NAD+ + H2O <=> (2S,4S)-4-Hydroxy-2,3,4,5-tetrahydrodipicolinate + NADH + H+ (R04198, EC 1.17.1.8). Catalysed by 4-hydroxy-tetrahydrodipicolinate reductase: AOC04_16845. Alternatively: 2,3,4,5-Tetrahydrodipicolinate + NADP+ + H2O <=> (2S,4S)-4-Hydroxy-2,3,4,5-tetrahydrodipicolinate + NADPH + H+ (R04199, EC 1.17.1.8). Catalysed by 4-hydroxy-tetrahydrodipicolinate reductase: AOC04_16845.
(5) 2,3,4,5-Tetrahydrodipicolinate <=> N-Succinyl-2-L-amino-6-oxoheptanedioate. Succinyl-CoA + 2,3,4,5-Tetrahydrodipicolinate + H2O <=> CoA + N-Succinyl-2-L-amino-6-oxoheptanedioate (R04365, EC 2.3.1.117). Catalysed by 2,3,4,5-tetrahydropyridine-2,6-dicarboxylate N-succinyltransferase: AOC04_15185.
(6) N-Succinyl-2-L-amino-6-oxoheptanedioate <=> N-Succinyl-LL-2,6-diaminoheptanedioate. N-Succinyl-LL-2,6-diaminoheptanedioate + 2-Oxoglutarate <=> N-Succinyl-2-L-amino-6-oxoheptanedioate + L-Glutamate (R04475, EC 2.6.1.17). Catalysed by acetylornithine/N-succinyldiaminopimelate aminotransferase: AOC04_22235; N-succinyldiaminopimelate aminotransferase: AOC04_15170.
(7) N-Succinyl-LL-2,6-diaminoheptanedioate <=> LL-2,6-Diaminoheptanedioate. N-Succinyl-LL-2,6-diaminoheptanedioate + H2O <=> Succinate + LL-2,6-Diaminoheptanedioate (R02734, EC 3.5.1.18). Catalysed by succinyl-diaminopimelate desuccinylase: AOC04_15210.
(8) LL-2,6-Diaminoheptanedioate <=> meso-2,6-Diaminoheptanedioate (R02735, EC 5.1.1.7). Catalysed by diaminopimelate epimerase: AOC04_10435, AOC04_20485.
(9) meso-2,6-Diaminoheptanedioate <=> L-Lysine. meso-2,6-Diaminoheptanedioate <=> L-Lysine + CO2 (R00451, EC 4.1.1.20). Catalysed by diaminopimelate decarboxylase: AOC04_10460, AOC04_20480.

Reaction sequence 10 (genes listed for only part of it):
(1) L-Aspartate <=> 4-Phospho-L-aspartate. Reaction R00480 (AOC04_14425), as in step 1 of reaction sequence 9.
(2) 4-Phospho-L-aspartate <=> L-Aspartate 4-semialdehyde. Reaction R02291 (AOC04_10065), as in step 2 of reaction sequence 9.
(3) L-Aspartate 4-semialdehyde <=> L-Homoserine. L-Homoserine + NAD+ <=> L-Aspartate 4-semialdehyde + NADH + H+ (R01773, EC 1.1.1.3). Catalysed by homoserine dehydrogenase: AOC04_15410. Alternatively: L-Homoserine + NADP+ <=> L-Aspartate 4-semialdehyde + NADPH + H+ (R01775, EC 1.1.1.3). Catalysed by homoserine dehydrogenase: AOC04_15410.
(4) L-Homoserine <=> O-Succinyl-L-homoserine. Succinyl-CoA + L-Homoserine <=> CoA + O-Succinyl-L-homoserine (R01777, EC 2.3.1.46). Catalysed by homoserine O-acetyltransferase/O-succinyltransferase: metX (AOC04_21595).
(5) O-Succinyl-L-homoserine <=> L-Cystathionine. O-Succinyl-L-homoserine + L-Cysteine <=> L-Cystathionine + Succinate (R03260, EC 2.5.1.48). Catalysed by cystathionine gamma-synthase: AOC04_08220.
(6) From the product of step 3: L-Homoserine <=> O-Phospho-L-homoserine. ATP + L-Homoserine <=> ADP + O-Phospho-L-homoserine (R01771, EC 2.7.1.39). Catalysed by homoserine kinase type II: AOC04_20920.
(7) O-Phospho-L-homoserine <=> L-Cystathionine. Reaction R13363. No gene is listed for this step.
(8) L-Cystathionine <=> L-Homocysteine. L-Cystathionine + H2O <=> L-Homocysteine + Ammonia + Pyruvate (R01286, EC 4.4.1.13). Catalysed by cysteine-S-conjugate beta-lyase: AOC04_10910.
(9) L-Homocysteine <=> L-Methionine. 5-Methyltetrahydrofolate + L-Homocysteine <=> Tetrahydrofolate + L-Methionine (R00946, EC 2.1.1.13). Catalysed by 5-methyltetrahydrofolate--homocysteine methyltransferase: AOC04_08090. Alternatively: 5-Methyltetrahydropteroyltri-L-glutamate + L-Homocysteine <=> Tetrahydropteroyltri-L-glutamate + L-Methionine (R04405, EC 2.1.1.14). Catalysed by 5-methyltetrahydropteroyltriglutamate--homocysteine methyltransferase: AOC04_01650.

Reaction sequence 11:
(1) Cob(II)yrinate a,c diamide <=> Adenosyl cobyrinate a,c diamide. 2 ATP + 2 Cob(II)yrinate a,c diamide + [Reduced NADPH---hemoprotein reductase] <=> 2 Triphosphate + 2 Adenosyl cobyrinate a,c diamide + [Oxidized NADPH---hemoprotein reductase] (R12184, EC 2.5.1.17). Catalysed by cob(I)alamin adenosyltransferase: AOC04_13985; cob(I)alamin adenosyltransferase: AOC04_02655.
(2) Adenosyl cobyrinate a,c diamide <=> Adenosyl cobyrinate hexaamide. Adenosyl cobyrinate a,c diamide + 4 L-Glutamine + 4 ATP + 4 H2O <=> Adenosyl cobyrinate hexaamide + 4 L-Glutamate + 4 Orthophosphate + 4 ADP (R05225, EC 6.3.5.10). Catalysed by adenosylcobyric acid synthase: AOC04_02680.
(3) Adenosyl cobyrinate hexaamide <=> Adenosyl cobinamide. ATP + Adenosyl cobyrinate hexaamide + (R)-1-Aminopropan-2-ol <=> ADP + Orthophosphate + Adenosyl cobinamide (R07302, EC 6.3.1.10). Catalysed by cobalamin biosynthesis protein CobC: AOC04_02675; adenosylcobinamide-phosphate synthase: AOC04_02670.
(4) Adenosyl cobinamide <=> Adenosyl cobinamide phosphate. Adenosyl cobinamide + ATP <=> Adenosyl cobinamide phosphate + ADP (R05221, EC 2.7.1.156). Catalysed by adenosylcobinamide kinase / adenosylcobinamide-phosphate guanylyltransferase: AOC04_02685. Alternatively: Adenosyl cobinamide + GTP <=> Adenosyl cobinamide phosphate + GDP (R06558, EC 2.7.1.156). Catalysed by adenosylcobinamide kinase / adenosylcobinamide-phosphate guanylyltransferase: AOC04_02685.
- Alternative to steps 3-4: Adenosyl cobyrinate hexaamide <=> Adenosyl cobinamide phosphate. Adenosyl cobyrinate hexaamide + D-1-Aminopropan-2-ol O-phosphate + ATP <=> Adenosyl cobinamide phosphate + ADP + Orthophosphate (R06529, EC 6.3.1.10). Catalysed by cobalamin biosynthesis protein CobC: AOC04_02675; adenosylcobinamide-phosphate synthase: AOC04_02670.
(5) Adenosyl cobinamide phosphate <=> Adenosine-GDP-cobinamide. Adenosyl cobinamide phosphate + GTP <=> Adenosine-GDP-cobinamide + Diphosphate (R05222, EC 2.7.7.62). Catalysed by adenosylcobinamide kinase / adenosylcobinamide-phosphate guanylyltransferase: AOC04_02685.
(6) New starting compound: Dimethylbenzimidazole <=> N1-(5-Phospho-alpha-D-ribosyl)-5,6-dimethylbenzimidazole. Nicotinate D-ribonucleotide + Dimethylbenzimidazole <=> Nicotinate + N1-(5-Phospho-alpha-D-ribosyl)-5,6-dimethylbenzimidazole + H+ (R04148, EC 2.4.2.21). Catalysed by nicotinate-nucleotide--dimethylbenzimidazole phosphoribosyltransferase: AOC04_02690.
(7) N1-(5-Phospho-alpha-D-ribosyl)-5,6-dimethylbenzimidazole <=> alpha-Ribazole. N1-(5-Phospho-alpha-D-ribosyl)-5,6-dimethylbenzimidazole + H2O <=> alpha-Ribazole + Orthophosphate (R04594, EC 3.1.3.73). Catalysed by alpha-ribazole phosphatase: AOC04_02695.
(8) Adenosine-GDP-cobinamide + alpha-Ribazole <=> Cobamide coenzyme. Cobamide coenzyme + GMP <=> Adenosine-GDP-cobinamide + alpha-Ribazole (R05223, EC 2.7.8.26). Catalysed by adenosylcobinamide-GDP ribazoletransferase: AOC04_02700.

Reaction sequence 12:
(1) Malonyl-[acyl-carrier protein] <=> Malonyl-[acp] methyl ester. S-Adenosyl-L-methionine + Malonyl-[acyl-carrier protein] <=> S-Adenosyl-L-homocysteine + Malonyl-[acp] methyl ester (R09543, EC 2.1.1.197). Catalysed by malonyl-CoA O-methyltransferase: AOC04_22210.
(2) Malonyl-[acp] methyl ester <=> 3-Ketoglutaryl-[acp] methyl ester. Malonyl-[acp] methyl ester + Malonyl-[acyl-carrier protein] <=> 3-Ketoglutaryl-[acp] methyl ester + CO2 + Acyl-carrier protein (R10115, EC 2.3.1.179, 2.3.1.41). Catalysed by 3-oxoacyl-[acyl-carrier-protein] synthase I: AOC04_13245, AOC04_18520; 3-oxoacyl-[acyl-carrier-protein] synthase II: AOC04_03145, AOC04_18535.
(3) 3-Ketoglutaryl-[acp] methyl ester <=> 3-Hydroxyglutaryl-[acp] methyl ester. 3-Ketoglutaryl-[acp] methyl ester + NADPH + H+ <=> 3-Hydroxyglutaryl-[acp] methyl ester + NADP+ (R10116, EC 1.1.1.100). Catalysed by 3-oxoacyl-[acyl-carrier protein] reductase: fabG, AOC04_07580, AOC04_07725, AOC04_11295, AOC04_12475, AOC04_20365.
(4) 3-Hydroxyglutaryl-[acp] methyl ester <=> Enoylglutaryl-[acp] methyl ester. 3-Hydroxyglutaryl-[acp] methyl ester <=> Enoylglutaryl-[acp] methyl ester + H2O (R10117, EC 4.2.1.59). Catalysed by 3-hydroxyacyl-[acyl-carrier-protein] dehydratase: AOC04_15100.
(5) Enoylglutaryl-[acp] methyl ester <=> Glutaryl-[acp] methyl ester. Enoylglutaryl-[acp] methyl ester + NADPH + H+ <=> Glutaryl-[acp] methyl ester + NADP+ (R10118, EC 1.3.1.10). Catalysed by enoyl-[acyl-carrier protein] reductase I: AOC04_13685.
(6) Glutaryl-[acp] methyl ester <=> 3-Ketopimeloyl-[acp] methyl ester. Glutaryl-[acp] methyl ester + Malonyl-[acyl-carrier protein] <=> 3-Ketopimeloyl-[acp] methyl ester + CO2 + Acyl-carrier protein (R10119, EC 2.3.1.179, 2.3.1.41). Catalysed by 3-oxoacyl-[acyl-carrier-protein] synthase I: AOC04_13245, AOC04_18520; 3-oxoacyl-[acyl-carrier-protein] synthase II: AOC04_03145, AOC04_18535.
(7) 3-Ketopimeloyl-[acp] methyl ester <=> 3-Hydroxypimeloyl-[acp] methyl ester. 3-Ketopimeloyl-[acp] methyl ester + NADPH + H+ <=> 3-Hydroxypimeloyl-[acp] methyl ester + NADP+ (R10120, EC 1.1.1.100). Catalysed by 3-oxoacyl-[acyl-carrier protein] reductase: fabG, AOC04_07580, AOC04_07725, AOC04_11295, AOC04_12475, AOC04_20365.
(8) 3-Hydroxypimeloyl-[acp] methyl ester <=> Enoylpimeloyl-[acp] methyl ester. 3-Hydroxypimeloyl-[acp] methyl ester <=> Enoylpimeloyl-[acp] methyl ester + H2O (R10121, EC 4.2.1.59). Catalysed by 3-hydroxyacyl-[acyl-carrier-protein] dehydratase: AOC04_15100.
(9) Enoylpimeloyl-[acp] methyl ester <=> Pimeloyl-[acyl-carrier protein] methyl ester. Enoylpimeloyl-[acp] methyl ester + NADPH + H+ <=> Pimeloyl-[acyl-carrier protein] methyl ester + NADP+ (R10122, EC 1.3.1.10). Catalysed by enoyl-[acyl-carrier protein] reductase I: AOC04_13685.
(10) Pimeloyl-[acyl-carrier protein] methyl ester <=> Pimeloyl-[acyl-carrier protein]. Pimeloyl-[acyl-carrier protein] methyl ester + H2O <=> Pimeloyl-[acyl-carrier protein] + Methanol (R09725, EC 3.1.1.85). Catalysed by pimeloyl-[acyl-carrier protein] methyl ester esterase: AOC04_22205.

Reaction sequence 13:
(1) GTP <=> 2,5-Diamino-6-(5-phospho-D-ribosylamino)pyrimidin-4(3H)-one. GTP + 4 H2O <=> Formate + 2,5-Diamino-6-(5-phospho-D-ribosylamino)pyrimidin-4(3H)-one + 2 Orthophosphate (R00425, EC 3.5.4.25). Catalysed by GTP cyclohydrolase II: AOC04_22915; 3,4-dihydroxy 2-butanone 4-phosphate synthase / GTP cyclohydrolase II: AOC04_22895.
(2) 2,5-Diamino-6-(5-phospho-D-ribosylamino)pyrimidin-4(3H)-one <=> 5-Amino-6-(5'-phosphoribosylamino)uracil. 2,5-Diamino-6-(5-phospho-D-ribosylamino)pyrimidin-4(3H)-one + H2O <=> 5-Amino-6-(5'-phosphoribosylamino)uracil + Ammonia (R03459, EC 3.5.4.26). Catalysed by diaminohydroxyphosphoribosylaminopyrimidine deaminase / 5-amino-6-(5-phosphoribosylamino)uracil reductase: AOC04_22885.
(3) 5-Amino-6-(5'-phosphoribosylamino)uracil <=> 5-Amino-6-(5'-phospho-D-ribitylamino)uracil. 5-Amino-6-(5'-phospho-D-ribitylamino)uracil + NADP+ <=> 5-Amino-6-(5'-phosphoribosylamino)uracil + NADPH + H+ (R03458, EC 1.1.1.193). Catalysed by diaminohydroxyphosphoribosylaminopyrimidine deaminase / 5-amino-6-(5-phosphoribosylamino)uracil reductase: AOC04_22885.
(4) 5-Amino-6-(5'-phospho-D-ribitylamino)uracil <=> 5-Amino-6-(1-D-ribitylamino)uracil. 5-Amino-6-(5'-phospho-D-ribitylamino)uracil + H2O <=> 5-Amino-6-(1-D-ribitylamino)uracil + Orthophosphate (R07280, EC 3.1.3.104). Catalysed by FMN hydrolase / 5-amino-6-(5-phospho-D-ribitylamino)uracil phosphatase: AOC04_20500.
(5) New starting compound: D-Ribulose 5-phosphate <=> L-3,4-Dihydroxybutan-2-one 4-phosphate. D-Ribulose 5-phosphate <=> L-3,4-Dihydroxybutan-2-one 4-phosphate + Formate (R07281, EC 4.1.99.12). Catalysed by 3,4-dihydroxy 2-butanone 4-phosphate synthase / GTP cyclohydrolase II: AOC04_22895.
(6) 5-Amino-6-(1-D-ribitylamino)uracil + L-3,4-Dihydroxybutan-2-one 4-phosphate <=> 6,7-Dimethyl-8-(D-ribityl)lumazine. 5-Amino-6-(1-D-ribitylamino)uracil + L-3,4-Dihydroxybutan-2-one 4-phosphate <=> 6,7-Dimethyl-8-(D-ribityl)lumazine + 2 H2O + Orthophosphate (R04457, EC 2.5.1.78). Catalysed by 6,7-dimethyl-8-ribityllumazine synthase: AOC04_14440, ribH (AOC04_22900).
(7) 6,7-Dimethyl-8-(D-ribityl)lumazine <=> Riboflavin. 2 6,7-Dimethyl-8-(D-ribityl)lumazine <=> Riboflavin + 5-Amino-6-(1-D-ribitylamino)uracil (R00066, EC 2.5.1.9). Catalysed by riboflavin synthase: AOC04_22890.
(8) Riboflavin <=> FMN. ATP + Riboflavin <=> ADP + FMN (R00549, EC 2.7.1.26). Catalysed by riboflavin kinase / FMN adenylyltransferase: AOC04_00425.
(9) FMN <=> FAD. ATP + FMN <=> Diphosphate + FAD (R00161, EC 2.7.7.2). Catalysed by riboflavin kinase / FMN adenylyltransferase: AOC04_00425.

Reaction sequence 14:
(1) L-Leucine <=> 4-Methyl-2-oxopentanoate. L-Leucine + 2-Oxoglutarate <=> 4-Methyl-2-oxopentanoate + L-Glutamate (R01090, EC 2.6.1.42). Catalysed by branched-chain amino acid aminotransferase: AOC04_18365.
(2) 4-Methyl-2-oxopentanoate + Enzyme N6-(lipoyl)lysine => [Dihydrolipoyllysine-residue (2-methylpropanoyl)transferase] S-(3-methylbutanoyl)dihydrolipoyllysine. 4-Methyl-2-oxopentanoate + Thiamin diphosphate <=> 3-Methyl-1-hydroxybutyl-ThPP + CO2 (R07601, EC 1.2.4.4). Catalysed by 2-oxoisovalerate dehydrogenase E1 component subunit alpha: AOC04_11805; 2-oxoisovalerate dehydrogenase E1 component subunit beta: AOC04_11810. Then: 3-Methyl-1-hydroxybutyl-ThPP + Enzyme N6-(lipoyl)lysine <=> [Dihydrolipoyllysine-residue (2-methylpropanoyl)transferase] S-(3-methylbutanoyl)dihydrolipoyllysine + Thiamin diphosphate (R07602, EC 1.2.4.4). Catalysed by 2-oxoisovalerate dehydrogenase E1 component subunit alpha: AOC04_11805; 2-oxoisovalerate dehydrogenase E1 component subunit beta: AOC04_11810.
(3) [Dihydrolipoyllysine-residue (2-methylpropanoyl)transferase] S-(3-methylbutanoyl)dihydrolipoyllysine <=> 3-Methylbutanoyl-CoA + Enzyme N6-(dihydrolipoyl)lysine. 3-Methylbutanoyl-CoA + Enzyme N6-(dihydrolipoyl)lysine <=> CoA + [Dihydrolipoyllysine-residue (2-methylpropanoyl)transferase] S-(3-methylbutanoyl)dihydrolipoyllysine (R04097, EC 2.3.1.168). Catalysed by 2-oxoisovalerate dehydrogenase E2 component (dihydrolipoyl transacylase): AOC04_11815.
(4) Enzyme N6-(dihydrolipoyl)lysine <=> Enzyme N6-(lipoyl)lysine. Reaction R07618 (AOC04_04470, AOC04_11820, AOC04_22970), as in step 6 of reaction sequence 3.
(5) From the product of step 3: 3-Methylbutanoyl-CoA <=> 3-Methylcrotonyl-CoA. 3-Methylbutanoyl-CoA + FAD <=> 3-Methylcrotonyl-CoA + FADH2 (R04095, EC 1.3.8.4, 1.3.8.7). Catalysed by acyl-CoA dehydrogenase: AOC04_13505; isovaleryl-CoA dehydrogenase: AOC04_13530.
(6) 3-Methylcrotonyl-CoA <=> 3-Methylglutaconyl-CoA. ATP + 3-Methylcrotonyl-CoA + HCO3- <=> ADP + Orthophosphate + 3-Methylglutaconyl-CoA (R04138, EC 6.4.1.4). Catalysed by 3-methylcrotonyl-CoA carboxylase alpha subunit: AOC04_13545; 3-methylcrotonyl-CoA carboxylase beta subunit: AOC04_13535.
(7) 3-Methylglutaconyl-CoA <=> (S)-3-Hydroxy-3-methylglutaryl-CoA. (S)-3-Hydroxy-3-methylglutaryl-CoA <=> 3-Methylglutaconyl-CoA + H2O (R02085, EC 4.2.1.18). Catalysed by methylglutaconyl-CoA hydratase: AOC04_13540.
(8) (S)-3-Hydroxy-3-methylglutaryl-CoA <=> Acetoacetate. (S)-3-Hydroxy-3-methylglutaryl-CoA <=> Acetyl-CoA + Acetoacetate (R01360, EC 4.1.3.4). Catalysed by hydroxymethylglutaryl-CoA lyase: AOC04_13520.

Reaction sequence 15:
(1) Chorismate <=> 4-Hydroxybenzoate. 4-Hydroxybenzoate + Pyruvate <=> Chorismate (R01302, EC 4.1.3.40). Catalysed by chorismate lyase: AOC04_20780.
(2) 4-Hydroxybenzoate + all-trans-Polyprenyl diphosphate <=> 4-Hydroxy-3-polyprenylbenzoate. all-trans-Polyprenyl diphosphate + 4-Hydroxybenzoate <=> 4-Hydroxy-3-polyprenylbenzoate + Diphosphate (R05000, EC 2.5.1.39). Catalysed by 4-hydroxybenzoate polyprenyltransferase: ubiA (AOC04_20785).
(3) 4-Hydroxy-3-polyprenylbenzoate <=> 2-Polyprenylphenol. 2-Polyprenylphenol + CO2 <=> 4-Hydroxy-3-polyprenylbenzoate (R04985, EC 4.1.1.98). Catalysed by 4-hydroxy-3-polyprenylbenzoate decarboxylase: AOC04_19480; flavin prenyltransferase: AOC04_23065.
(4) 2-Polyprenylphenol <=> 2-Polyprenyl-6-hydroxyphenol. 2-Polyprenylphenol + NADPH + H+ + Oxygen <=> 2-Polyprenyl-6-hydroxyphenol + NADP+ + H2O (R08768, EC 1.14.13.240). Catalysed by 2-polyprenylphenol 6-hydroxylase: AOC04_19390.
(5) 2-Polyprenyl-6-hydroxyphenol <=> 2-Polyprenyl-6-methoxyphenol. 2-Polyprenyl-6-hydroxyphenol + S-Adenosyl-L-methionine <=> 2-Polyprenyl-6-methoxyphenol + S-Adenosyl-L-homocysteine (R08769, EC 2.1.1.222). Catalysed by 2-polyprenyl-6-hydroxyphenyl methylase / 3-demethylubiquinone-9 3-methyltransferase: AOC04_04810.
(6) 2-Polyprenyl-6-methoxyphenol <=> 2-Methoxy-6-all-trans-polyprenyl-1,4-benzoquinol. 2-Polyprenyl-6-methoxyphenol + Oxygen <=> 2-Methoxy-6-all-trans-polyprenyl-1,4-benzoquinol + H2O (R12658, EC 1.14.13.-). Catalysed by 2-octaprenyl-6-methoxyphenol hydroxylase: AOC04_19395.
(7) 2-Methoxy-6-all-trans-polyprenyl-1,4-benzoquinol <=> 5-Methoxy-2-methyl-3-(all-trans-polyprenyl)benzene-1,4-diol. S-Adenosyl-L-methionine + 2-Methoxy-6-all-trans-polyprenyl-1,4-benzoquinol <=> S-Adenosyl-L-homocysteine + 5-Methoxy-2-methyl-3-(all-trans-polyprenyl)benzene-1,4-diol (R09737, EC 2.1.1.201). Catalysed by demethylmenaquinone methyltransferase / 2-methoxy-6-polyprenyl-1,4-benzoquinol methylase: ubiE (AOC04_18740).
(8) 5-Methoxy-2-methyl-3-(all-trans-polyprenyl)benzene-1,4-diol <=> 3-Demethylubiquinol. 5-Methoxy-2-methyl-3-(all-trans-polyprenyl)benzene-1,4-diol + Reduced acceptor + Oxygen <=> 3-Demethylubiquinol + Acceptor + H2O (R12067, EC 1.14.99.60). Catalysed by 3-demethoxyubiquinol 3-hydroxylase: AOC04_22490.
(9) 3-Demethylubiquinol <=> Ubiquinol. S-Adenosyl-L-methionine + 3-Demethylubiquinol <=> S-Adenosyl-L-homocysteine + Ubiquinol (R12657, EC 2.1.1.64). Catalysed by 2-polyprenyl-6-hydroxyphenyl methylase / 3-demethylubiquinone-9 3-methyltransferase: AOC04_04810.

Reaction sequence 16 (genes listed for only part of it):
(1) L-Lysine <=> 5-Aminopentanamide. L-Lysine + Oxygen <=> 5-Aminopentanamide + CO2 + H2O (R00449, EC 1.13.12.2). Catalysed by lysine 2-monooxygenase: AOC04_22275.
(2) 5-Aminopentanamide <=> 5-Aminopentanoate. 5-Aminopentanamide + H2O <=> 5-Aminopentanoate + Ammonia (R02273, EC 3.5.1.30). Catalysed by 5-aminopentanamidase: AOC04_22270.
(3) 5-Aminopentanoate <=> 5-Oxopentanoate. 5-Aminopentanoate + 2-Oxoglutarate <=> 5-Oxopentanoate + L-Glutamate (R02274, EC 2.6.1.48). Catalysed by 4-aminobutyrate aminotransferase / (S)-3-amino-2-methylpropionate transaminase / 5-aminovalerate transaminase: AOC04_01675; 5-aminovalerate/4-aminobutyrate aminotransferase: AOC04_19650.
(4) 5-Oxopentanoate <=> Glutarate. 5-Oxopentanoate + NAD+ + H2O <=> Glutarate + NADH + H+ (R02401, EC 1.2.1.20). Catalysed by succinate-semialdehyde dehydrogenase / glutarate-semialdehyde dehydrogenase: gabD (AOC04_19655).
(5) Glutarate + 2-Oxoglutarate <=> (S)-2-Hydroxyglutarate + Succinate. Reaction R12216. No gene is listed for this step.
(6) (S)-2-Hydroxyglutarate <=> 2-Oxoglutarate. Reaction R12217. No gene is listed for this step.
(7) From the product of step 4: Glutarate <=> Glutaryl-CoA. Glutarate + Succinyl-CoA <=> Glutaryl-CoA + Succinate (R13035, EC 2.8.3.-). Catalysed by glutaryl-CoA transferase: AOC04_19775.
(8) Glutaryl-CoA <=> Crotonoyl-CoA. Glutaryl-CoA + Electron-transferring flavoprotein <=> Crotonoyl-CoA + Reduced electron-transferring flavoprotein + CO2 (R02488, EC 1.3.8.6). Catalysed by glutaryl-CoA dehydrogenase: AOC04_19780.
(9) Crotonoyl-CoA <=> (S)-3-Hydroxybutanoyl-CoA. Reaction R03026 (AOC04_06520, AOC04_07900, fadB), as in step 26 of reaction sequence 2.
(10) (S)-3-Hydroxybutanoyl-CoA <=> Acetoacetyl-CoA. Reaction R01975 (fadB), as in step 27 of reaction sequence 2.
(11) Acetoacetyl-CoA <=> Acetyl-CoA. Reaction R00238 (AOC04_06375, AOC04_06395, AOC04_06510, AOC04_10100, AOC04_16730, AOC04_17480, fadA), as in step 28 of reaction sequence 2.

Reaction sequence 17:
(1) Oxaloacetate + Propanoyl-CoA <=> 2-Methylcitrate. 2-Methylcitrate + CoA <=> Propanoyl-CoA + Oxaloacetate + H2O (R00931, EC 2.3.3.5). Catalysed by 2-methylcitrate synthase: AOC04_02845.
(2) 2-Methylcitrate <=> 2-Methyl-trans-aconitate. 2-Methylcitrate <=> 2-Methyl-trans-aconitate + H2O (R11263, EC 4.2.1.117). Catalysed by 2-methylcitrate dehydratase (2-methyl-trans-aconitate forming): AOC04_02850.
(3) 2-Methyl-trans-aconitate <=> (Z)-But-2-ene-1,2,3-tricarboxylate (R11264, EC 5.3.3.-). Catalysed by 2-methylaconitate isomerase: AOC04_02855.
- Alternative to steps 2-3: 2-Methylcitrate <=> (Z)-But-2-ene-1,2,3-tricarboxylate. 2-Methylcitrate <=> (Z)-But-2-ene-1,2,3-tricarboxylate + H2O (R04424, EC 4.2.1.79). Catalysed by 2-methylcitrate dehydratase: prpD (AOC04_14055).
(4) (Z)-But-2-ene-1,2,3-tricarboxylate <=> (2S,3R)-3-Hydroxybutane-1,2,3-tricarboxylate. (2S,3R)-3-Hydroxybutane-1,2,3-tricarboxylate <=> (Z)-But-2-ene-1,2,3-tricarboxylate + H2O (R04425, EC 4.2.1.99). Catalysed by aconitate hydratase 2 / 2-methylisocitrate dehydratase: AOC04_13810; aconitate hydratase A / 2-methylisocitrate dehydratase: AOC04_05120.
(5) (2S,3R)-3-Hydroxybutane-1,2,3-tricarboxylate <=> Succinate. (2S,3R)-3-Hydroxybutane-1,2,3-tricarboxylate <=> Pyruvate + Succinate (R00409, EC 4.1.3.30). Catalysed by isocitrate/methylisocitrate lyase: AOC04_04625; methylisocitrate lyase: prpB (AOC04_02840).
(6) Succinate <=> Fumarate. Reaction R02164 (sdhA, sdhB, AOC04_04440, AOC04_04445), as in step 8 of reaction sequence 3.
(7) Fumarate <=> (S)-Malate. Reaction R01082 (AOC04_14065, AOC04_04760, aspA), as in step 9 of reaction sequence 3.
(8) (S)-Malate <=> Oxaloacetate. Reaction R00361 (AOC04_00770, AOC04_10350), as in step 10 of reaction sequence 3.

Reaction sequence 18:
(1) ADP <=> dADP. dADP + Thioredoxin disulfide + H2O <=> Thioredoxin + ADP (R02017, EC 1.17.4.1). Catalysed by ribonucleoside-diphosphate reductase alpha chain: AOC04_14135; ribonucleoside-diphosphate reductase beta chain: AOC04_14530.
(2) dADP <=> dATP. ATP + dADP <=> ADP + dATP (R01137, EC 2.7.4.6). Catalysed by nucleoside-diphosphate kinase: AOC04_01440.
(3) New starting compound: GDP <=> dGDP. dGDP + Thioredoxin disulfide + H2O <=> GDP + Thioredoxin (R02019, EC 1.17.4.1). Catalysed by ribonucleoside-diphosphate reductase alpha chain: AOC04_14135; ribonucleoside-diphosphate reductase beta chain: AOC04_14530.
(4) dGDP <=> dGTP. ATP + dGDP <=> ADP + dGTP (R01857, EC 2.7.4.6). Catalysed by nucleoside-diphosphate kinase: AOC04_01440.
(5) New starting compound: CDP <=> dCDP. dCDP + Thioredoxin disulfide + H2O <=> Thioredoxin + CDP (R02024, EC 1.17.4.1). Catalysed by ribonucleoside-diphosphate reductase alpha chain: AOC04_14135; ribonucleoside-diphosphate reductase beta chain: AOC04_14530.
(6) dCDP <=> dCTP. ATP + dCDP <=> ADP + dCTP (R02326, EC 2.7.4.6). Catalysed by nucleoside-diphosphate kinase: AOC04_01440.
(7) New starting compound: UDP <=> dUDP. dUDP + Thioredoxin disulfide + H2O <=> Thioredoxin + UDP (R02018, EC 1.17.4.1). Catalysed by ribonucleoside-diphosphate reductase alpha chain: AOC04_14135; ribonucleoside-diphosphate reductase beta chain: AOC04_14530.
(8) dUDP <=> dUTP. ATP + dUDP <=> ADP + dUTP (R02331, EC 2.7.4.6). Catalysed by nucleoside-diphosphate kinase: AOC04_01440.

Reaction sequence 19:
(1) Oxaloacetate <=> Phosphoenolpyruvate. ATP + Oxaloacetate <=> ADP + Phosphoenolpyruvate + CO2 (R00341, EC 4.1.1.49). Catalysed by phosphoenolpyruvate carboxykinase (ATP): AOC04_18885.
(2) Phosphoenolpyruvate <=> 2-Phospho-D-glycerate. 2-Phospho-D-glycerate <=> Phosphoenolpyruvate + H2O (R00658, EC 4.2.1.11). Catalysed by enolase 1/2/3: eno (AOC04_15055).
(3) 2-Phospho-D-glycerate <=> 3-Phospho-D-glycerate (R01518, EC 5.4.2.12). Catalysed by 2,3-bisphosphoglycerate-independent phosphoglycerate mutase: AOC04_19025.
(4) 3-Phospho-D-glycerate <=> 3-Phospho-D-glyceroyl phosphate. ATP + 3-Phospho-D-glycerate <=> ADP + 3-Phospho-D-glyceroyl phosphate (R01512, EC 2.7.2.3). Catalysed by phosphoglycerate kinase: AOC04_21850.
(5) 3-Phospho-D-glyceroyl phosphate <=> D-Glyceraldehyde 3-phosphate. D-Glyceraldehyde 3-phosphate + Orthophosphate + NAD+ <=> 3-Phospho-D-glyceroyl phosphate + NADH + H+ (R01061, EC 1.2.1.12). Catalysed by glyceraldehyde 3-phosphate dehydrogenase (phosphorylating): AOC04_03805, gapA (AOC04_14750).
(6) D-Glyceraldehyde 3-phosphate <=> Glycerone phosphate (R01015, EC 5.3.1.1). Catalysed by triosephosphate isomerase (TIM): AOC04_16800.
(7) Glycerone phosphate + D-Glyceraldehyde 3-phosphate <=> D-Fructose 1,6-bisphosphate. D-Fructose 1,6-bisphosphate <=> Glycerone phosphate + D-Glyceraldehyde 3-phosphate (R01068, EC 4.1.2.13). Catalysed by fructose-bisphosphate aldolase, class II: AOC04_21860.
(8) D-Fructose 1,6-bisphosphate <=> D-Fructose 6-phosphate. D-Fructose 1,6-bisphosphate + H2O <=> D-Fructose 6-phosphate + Orthophosphate (R00762, EC 3.1.3.11). Catalysed by fructose-1,6-bisphosphatase I: AOC04_18955.

This pathway is Metabolic pathways - Pseudomonas versuta.
KEGG pathway ppsy01100
